Path2Models BMID000000141597: One carbon pool by folate
Organism: Streptococcus parauberis (strain KCTC 11537)
28 reactions and 24 genes.
The model assigns no subsystems; reactions are grouped by the KEGG pathway of their KEGG reaction, so a group may be only a fragment of its pathway. Arrows are two-way because the pipeline did not curate directions.

1. 5,10-Methylenetetrahydrofolate:dUMP C-methyltransferase, EC 2.1.1.45
   (6R)-5,10-methylenetetrahydrofolate + dUMP <-> dTMP + dihydrofolate(2-)  (intracellular)
   Genes: STP_0606 or MetaCyc_GHCN_640_MONOMER

2. 5,6,7,8-tetrahydrofolate:NAD+ oxidoreductase, EC 1.5.1.3
   H(+) + NADH(2-) + dihydrofolate(2-) <-> (6S)-5,6,7,8-tetrahydrofolate + NAD(+)  (intracellular)
   Genes: STP_0607

3. dihydrofolate:NAD+ oxidoreductase, EC 1.5.1.3
   H(+) + NADH(2-) + folate <-> dihydrofolate(2-) + NAD(+)  (intracellular)
   Genes: STP_0607

4. 5,6,7,8-tetrahydrofolate:NADP+ oxidoreductase, EC 1.5.1.3
   H(+) + dihydrofolate(2-) + NADPH <-> NADP(+) + (6S)-5,6,7,8-tetrahydrofolate  (intracellular)
   Genes: STP_0607 or MetaCyc_GHCN_641_MONOMER or MetaCyc_GHCN_1069_MONOMER

5. dihydrofolate:NADP+ oxidoreductase, EC 1.5.1.3
   H(+) + NADPH + folate <-> dihydrofolate(2-) + NADP(+)  (intracellular)
   Genes: STP_0607

6. 5,10-methylenetetrahydrofolate:NADP+ oxidoreductase, EC 1.5.1.5
   (6R)-5,10-methylenetetrahydrofolate + NADP(+) <-> (6R)-5,10-methenyltetrahydrofolate + NADPH  (intracellular)
   Genes: STP_1110 or MetaCyc_GHCN_1148_MONOMER or MetaCyc_GHCN_427_MONOMER

7. R04326, EC 2.1.2.2
   H2O + N(1)-(5-phospho-D-ribosyl)glycinamide(1-) + (6R)-5,10-methenyltetrahydrofolate <-> 2 H(+) + N(2)-formyl-N(1)-(5-phospho-D-ribosyl)glycinamide(2-) + (6S)-5,6,7,8-tetrahydrofolate  (intracellular)
   Genes: STP_0028

8. 10-Formyltetrahydrofolate:5'-phosphoribosylglycinamide formyltransferase, EC 2.1.2.2
   H(+) + N(2)-formyl-N(1)-(5-phospho-D-ribosyl)glycinamide(2-) + (6S)-5,6,7,8-tetrahydrofolate <-> 10-formyltetrahydrofolate(2-) + N(1)-(5-phospho-D-ribosyl)glycinamide(1-)  (intracellular)
   Genes: STP_0028 or STP_0029 or STP_0394 or STP_0778 or MetaCyc_GHCN_46_MONOMER

9. 10-Formyltetrahydrofolate:5'-phosphoribosyl-5-amino-4-imidazolecarboxamide formyltransferase, EC 2.1.2.3
   10-formyltetrahydrofolate(2-) + 5-amino-1-(5-phospho-D-ribosyl)imidazole-4-carboxamide(2-) <-> 5-formamido-1-(5-phospho-D-ribosyl)imidazole-4-carboxamide(2-) + (6S)-5,6,7,8-tetrahydrofolate  (intracellular)
   Genes: STP_0029 or STP_0028 or STP_0394 or STP_0778 or MetaCyc_GHCN_47_MONOMER

10. 5,10-Methylenetetrahydrofolate:glycine hydroxymethyltransferase, EC 2.1.2.1
   (6R)-5,10-methylenetetrahydrofolate + H2O + glycine <-> L-serine + (6S)-5,6,7,8-tetrahydrofolate  (intracellular)
   Genes: STP_0687 or MetaCyc_GHCN_721_MONOMER

11. 5-Formiminotetrahydrofolate:L-glutamate N-formiminotransferase, EC 2.1.2.5, 4.3.1.4
   L-glutamate + 5-formimidoyltetrahydrofolate(2-) <-> N-formimidoyl-L-glutamate(1-) + (6S)-5,6,7,8-tetrahydrofolate  (intracellular)
   Genes: STP_0392 or STP_0398 or MetaCyc_GHCN_425_MONOMER

12. 5-Formyltetrahydrofolate:L-glutamate N-formiminotransferase, EC 2.1.2.5
   H(+) + N-formyl-L-glutamate(2-) + (6S)-5,6,7,8-tetrahydrofolate <-> L-glutamate + 5-Formyltetrahydrofolate  (intracellular)
   Genes: STP_0392

13. 5-Formyltetrahydrofolate cyclo-ligase (ADP-forming), EC 6.3.3.2
   H(+) + ATP + 5-Formyltetrahydrofolate <-> H(+) + (6R)-5,10-methenyltetrahydrofolate + ADP + phosphate  (intracellular)
   Genes: STP_1713

14. 5,10-Methenyltetrahydrofolate 5-hydrolase (decyclizing), EC 3.5.4.9, 6.3.4.3
   H2O + (6R)-5,10-methenyltetrahydrofolate <-> H(+) + 10-formyltetrahydrofolate(2-)  (intracellular)
   Genes: STP_1110 or MetaCyc_GHCN_1148_MONOMER or MetaCyc_GHCN_427_MONOMER or MetaCyc_GHCN_426_MONOMER

15. 10-Formyltetrahydrofolate:L-methionyl-tRNA N-formyltransferase, EC 2.1.2.9
   (6S)-5,6,7,8-tetrahydrofolate + N-formylmethionyl-tRNA(fMet) <-> 10-formyltetrahydrofolate(2-) + Met-tRNA(Met)  (intracellular)
   Genes: STP_1241

16. Formate:tetrahydrofolate ligase (ADP-forming), EC 3.5.4.9, 6.3.4.3
   ATP + formate + (6S)-5,6,7,8-tetrahydrofolate <-> 10-formyltetrahydrofolate(2-) + ADP + phosphate  (intracellular)
   Genes: STP_0394 or STP_0778 or STP_0028 or STP_0029 or MetaCyc_GHCN_427_MONOMER or MetaCyc_GHCN_812_MONOMER

17. 10-Formyltetrahydrofolate amidohydrolase, EC 3.5.1.10
   H2O + 10-formyltetrahydrofolate(2-) <-> H(+) + formate + (6S)-5,6,7,8-tetrahydrofolate  (intracellular)

18. 5,6,7,8-tetrahydrofolate:NAD+ oxidoreductase, EC 1.5.1.3
   2 H(+) + 2 NADH(2-) + folate <-> (6S)-5,6,7,8-tetrahydrofolate + 2 NAD(+)  (intracellular)
   Genes: STP_0607

19. 5,10-methylenetetrahydrofolate:NAD+ oxidoreductase, EC 1.5.1.15, 1.5.1.5
   (6R)-5,10-methylenetetrahydrofolate + NAD(+) <-> NADH(2-) + (6R)-5,10-methenyltetrahydrofolate  (intracellular)
   Genes: STP_1110 or MetaCyc_GHCN_1148_MONOMER

20. 5-Formiminotetrahydrofolate ammonia-lyase (cyclizing), EC 4.3.1.4
   2 H(+) + 5-formimidoyltetrahydrofolate(2-) <-> NH4(+) + (6R)-5,10-methenyltetrahydrofolate  (intracellular)
   Genes: MetaCyc_GHCN_426_MONOMER

21. S-aminomethyldihydrolipoylprotein:(6S)-tetrahydrofolate aminomethyltransferase (ammonia-forming), EC 2.1.2.10
   NH4(+) + dihydrolipoylprotein + (6R)-5,10-methylenetetrahydrofolate <-> (6S)-5,6,7,8-tetrahydrofolate + S(8)-aminomethyldihydrolipoylprotein  (intracellular)
   Genes: STP_0687

22. 5,6,7,8-tetrahydrofolate:NADP+ oxidoreductase, EC 1.5.1.3
   2 H(+) + 2 NADPH + folate <-> 2 NADP(+) + (6S)-5,6,7,8-tetrahydrofolate  (intracellular)
   Genes: STP_0607

23. 5-Formiminotetrahydrofolate:glycine N-formiminotransferase, EC 2.1.2.4
   glycine + 5-formimidoyltetrahydrofolate(2-) <-> N-formimidoylglycine zwitterion + (6S)-5,6,7,8-tetrahydrofolate  (intracellular)
   Genes: STP_0392 or MetaCyc_GHCN_1776_MONOMER

24. 5,10-Methylenetetrahydrofolate:D-alanine 2-hydroxymethyltransferase, EC 2.1.2.7
   D-alanine zwitterion + (6R)-5,10-methylenetetrahydrofolate + H2O <-> 2-methylserine zwitterion + (6S)-5,6,7,8-tetrahydrofolate  (intracellular)
   Genes: STP_0687

25. 5-Methyltetrahydrofolate:L-homocysteine S-methyltransferase, EC 2.1.1.13, 2.1.1.14
   L-methionine zwitterion + (6S)-5,6,7,8-tetrahydrofolate <-> homocysteine zwitterion + 5-methyltetrahydrofolate(2-)  (intracellular)

26. 5-methyltetrahydrofolate:ferredoxin oxidoreductase, EC 1.5.7.1
   2 H(+) + 2 reduced ferredoxin + (6R)-5,10-methylenetetrahydrofolate <-> 2 oxidized ferredoxin + 5-methyltetrahydrofolate(2-)  (intracellular)

27. 5-methyltetrahydrofolate:NAD+ oxidoreductase, EC 1.5.1.20
   H(+) + NADH(2-) + (6R)-5,10-methylenetetrahydrofolate <-> 5-methyltetrahydrofolate(2-) + NAD(+)  (intracellular)

28. Trimethylsulfonium:tetrahydrofolate N-methyltransferase, EC 2.1.1.19
   H(+) + 5-methyltetrahydrofolate(2-) + dimethyl sulfide <-> trimethylsulfonium + (6S)-5,6,7,8-tetrahydrofolate  (intracellular)

Genes: STP_0028, STP_0029, STP_0394, STP_0778, MetaCyc_GHCN_46_MONOMER, MetaCyc_GHCN_47_MONOMER, STP_0606, MetaCyc_GHCN_640_MONOMER, STP_0687, MetaCyc_GHCN_721_MONOMER, STP_0392, STP_0398, MetaCyc_GHCN_425_MONOMER, STP_0607, MetaCyc_GHCN_641_MONOMER, MetaCyc_GHCN_1069_MONOMER, STP_1110, MetaCyc_GHCN_1148_MONOMER, MetaCyc_GHCN_427_MONOMER, MetaCyc_GHCN_426_MONOMER, STP_1713, STP_1241, MetaCyc_GHCN_812_MONOMER, MetaCyc_GHCN_1776_MONOMER